Organism: Escherichia coli (strain SMS-3-5 / SECEC)
Category: Metabolite Pathway / Metabolic
Propagated by homology from SMP0000816

## Summary
Galactarate is a naturally occurring dicarboxylic acid analog of D-galactose. E. coli can use both diacid sugars galactarate and D-glucarate as the sole source of carbon for growth. The initial step in the degradation of galactarate is its dehydration to 5-dehydro-4-deoxy-D-glucarate(2--) by galactarate dehydratase. Glucaric acid can also be dehydrated by a glucarate dehydratase resulting in water and 5-dehydro-4-deoxy-D-glucarate(2--). The 5-dehydro-4-deoxy-D-glucarate(2--) is then metabolized by a alpha-dehydro-beta-deoxy-D-glucarate aldolase resulting in pyruvic acid and a tartonate semialdehyde. Pyruvic acid interacts with coenzyme A through a NAD driven Pyruvate dehydrogenase complex resulting in a carbon dioxide, an NADH and an acetyl-CoA. The tartronate semialdehyde interacts with a hydrogen ion through a NADPH driven tartronate semialdehyde reductase resulting in a NADP and a glyceric acid. The glyceric acid is phosphorylated by an ATP-driven glycerate kinase 2 resulting in an ADP, a hydrogen ion and a 2-phosphoglyceric acid. The latter compound is dehydrated by an enolase resulting in the release of water and a phosphoenolpyruvic acid. The phosphoenolpyruvic acid interacts with a hydrogen ion through an ADP driven pyruvate kinase resulting in an ATP and a pyruvic acid. The pyruvic acid then interacts with water and an ATP through a phosphoenolpyruvate synthetase resulting in the release of a hydrogen ion, a phosphate, an AMP and a Phosphoenolpyruvic acid.

## References
PMID 9278503, PMID 16738553, PMID 2407727, PMID 1705543, PMID 9205837, PMID 4942326, PMID 2513001, PMID 16516921, PMID 2674937, PMID 9023191, PMID 9097039, PMID 9097040

Pathway: D-Glucarate and D-Galactarate Degradation (SMP0392618)